2702.329 (emmamglass/bacterialvaginosis_interactions): Ubiquinone and other terpenoid-quinone biosynthesis
Organism: Gardnerella vaginalis
7 reactions and 4 genes.
The model file names no subsystems; reactions are grouped by the subsystem or pathway that their identifiers have in BiGG, VMH, KEGG or MetaCyc, so a group may be only a fragment of its pathway.
The model names genes by KEGG entries, such as gvg:HMPREF0421_21299. These are probably homologs, not this organism's own genes.

- L-Tyrosine + 2-Oxoglutarate ⇌ p-hydroxyphenylpyruvate + L-Glutamate in the cytosol. Tyrosine Transaminase (EC 2.6.1.1, 2.6.1.5, 2.6.1.57), encoded by gvg:HMPREF0421_21299 or gvh:HMPREF9231_1230.
- 1-4-Dihydroxy-2-naphthoate + Phytyl diphosphate → Demethylphylloquinone + CO2 + PPi + 2 H+ in the cytosol. rxn04673 (EC 2.5.1.-), encoded by gvh:HMPREF9231_0993.
- S-Adenosyl-L-methionine + Demethylphylloquinone → Vitamin K1 + S-Adenosyl-homocysteine + H+ in the cytosol. rxn04674 (EC 2.1.1.163), encoded by mbar:MSBR2_2594.
- 2-Polyprenyl-6-methoxy-1,4-benzoquinone + S-Adenosyl-L-methionine ⇌ 2-Polyprenyl-3-methyl-6-methoxy-1,4-benzoquinone + S-Adenosyl-homocysteine + H+ in the cytosol. R08774 (EC 2.1.1.201), encoded by mbar:MSBR2_2594.
- S-Adenosyl-L-methionine + 2dmmq7 ⇌ mql7 + S-Adenosyl-homocysteine + H+ in the cytosol. S-Adenosyl-L-Methione:Demethylmenaquinone Methyltransferase (EC 2.1.1.163), encoded by mbar:MSBR2_2594.
- Demethylmenaquinol + S-Adenosyl-L-methionine ⇌ Menaquinol + S-Adenosyl-homocysteine + H+ in the cytosol. S-adenosyl-L-methione:demethylmenaquinol methyltransferase (EC 2.1.1.163), encoded by mbar:MSBR2_2594.
- 2-Octaprenyl-6-methoxy-1,4-benzoquinone + S-Adenosyl-L-methionine → 2-Octaprenyl-3-methyl-6-methoxy-1,4-benzoquinone + S-Adenosyl-homocysteine + H+ in the cytosol. rxn03397_c (EC 2.1.1.201), encoded by mbar:MSBR2_2594.

Genes: gvg:HMPREF0421_21299, gvh:HMPREF9231_1230, gvh:HMPREF9231_0993, mbar:MSBR2_2594